# Butanoate metabolism - Corynebacterium pseudotuberculosis FRC41
KEGG pathway cpu00650
Organism: Corynebacterium pseudotuberculosis FRC41 (Prokaryotes > Bacteria > Actinomycetota > Corynebacterium)
Projected from a reference pathway through KEGG orthologs, so not all of it need apply to this organism.
Class: Metabolism > Carbohydrate metabolism

Reactions:
* Succinate semialdehyde => Succinate. Succinate semialdehyde + NAD+ + H2O <=> Succinate + NADH + H+ (R00713, EC 1.2.1.16). Catalysed by succinate-semialdehyde dehydrogenase / glutarate-semialdehyde dehydrogenase: CPFRC_03220, CPFRC_09780.
* Succinate semialdehyde => Succinate. Succinate semialdehyde + NADP+ + H2O <=> Succinate + NADPH + H+ (R00714, EC 1.2.1.16, 1.2.1.79). Catalysed by succinate-semialdehyde dehydrogenase / glutarate-semialdehyde dehydrogenase: CPFRC_03220, CPFRC_09780.
* Succinate <=> Fumarate. Quinone + Succinate <=> Hydroquinone + Fumarate (R02164, EC 1.3.5.1). Catalysed by succinate dehydrogenase flavoprotein subunit: sdhA (CPFRC_01250); succinate dehydrogenase iron-sulfur subunit: CPFRC_01255; succinate dehydrogenase cytochrome b subunit: CPFRC_01245.
* Pyruvate => Acetyl-CoA. Acetyl-CoA + Formate <=> CoA + Pyruvate (R00212, EC 2.3.1.54). Catalysed by formate C-acetyltransferase: pflB (CPFRC_01295).
* Pyruvate => (S)-2-Acetolactate. (S)-2-Acetolactate + CO2 <=> 2 Pyruvate (R00226, EC 2.2.1.6). Catalysed by acetolactate synthase I/III small subunit: ilvN (CPFRC_04475).
* (S)-2-Acetolactate => (R)-Acetoin. (S)-2-Acetolactate <=> (R)-Acetoin + CO2 (R02948, EC 4.1.1.5). Catalysed by acetolactate decarboxylase: budA (CPFRC_03955).
* Succinyl-CoA <=> Succinate. Succinyl-CoA + Acetate <=> Acetyl-CoA + Succinate (R10343, EC 2.8.3.18). Catalysed by succinyl-CoA:acetate CoA-transferase: CPFRC_08645.
